AGORA2 Mycobacterium abscessus 3A 0119 R: Terpenoid backbone biosynthesis
Organism: Mycobacterium abscessus 3A 0119 R
15 reactions and 9 genes.
Reactions are grouped by the subsystem they have in other AGORA2 strains.

- Glyceraldehyde 3-phosphate + H+ + Pyruvate => CO2 + 1-deoxy-D-xylulose 5-phosphate in the cytoplasm. 1-deoxy-D-xylulose 5-phosphate synthase (EC 4.1.3.37), encoded by 1001721.3.3104.peg. MetaNetX MNXR55306.
- 1-deoxy-D-xylulose 5-phosphate + H+ + NADPH <=> 2-C-methyl-D-erythritol 4-phosphate + NADP+ in the cytoplasm. 1-deoxy-D-xylulose reductoisomerase, reversible (EC 1.1.1.267), encoded by HJ97_RS09470 or HJ97_RS09810. MetaNetX MNXR1818.
- 2-C-methyl-D-erythritol 4-phosphate + CTP + H+ => 4-(cytidine 5-diphospho)-2-C-methyl-D-erythritol + Diphosphate in the cytoplasm. 2-C-methyl-D-erythritol 4-phosphate cytidylyltransferase (EC 2.7.7.60), encoded by HJ97_RS22635. MetaNetX MNXR69431.
- 4-(cytidine 5-diphospho)-2-C-methyl-D-erythritol + ATP => 2-phospho-4-(cytidine 5-diphospho)-2-C-methyl-D-erythritol + ADP + H+ in the cytoplasm. 4-(cytidine 5-diphospho)-2-C-methyl-D-erythritol kinase (EC 2.7.1.148), encoded by HJ97_RS20175. MetaNetX MNXR1102.
- 2-phospho-4-(cytidine 5-diphospho)-2-C-methyl-D-erythritol => 2-C-methyl-D-erythritol 2,4-cyclodiphosphate + CMP in the cytoplasm. 2-C-methyl-D-erythritol 2,4-cyclodiphosphate synthase (EC 4.6.1.12), encoded by HJ97_RS22630. MetaNetX MNXR3474.
- 2-C-methyl-D-erythritol 2,4-cyclodiphosphate + NADH => 1-hydroxy-2-methyl-2-(E)-butenyl 4-diphosphate + H2O + NAD+ in the cytoplasm. 2C-methyl-D-erythritol 2,4 cyclodiphosphate dehydratase (EC 1.17.7.1), encoded by HJ97_RS09820. MetaNetX MNXR55700.
- 1-hydroxy-2-methyl-2-(E)-butenyl 4-diphosphate + H+ + NADH => Dimethylallyl diphosphate + H2O + NAD+ in the cytoplasm. 1-hydroxy-2-methyl-2-(E)-butenyl 4-diphosphate reductase (dmpp) (EC 1.17.1.2), encoded by HJ97_RS19585. MetaNetX MNXR68731.
- 1-hydroxy-2-methyl-2-(E)-butenyl 4-diphosphate + H+ + NADPH <=> Dimethylallyl diphosphate + H2O + NADP+ in the cytoplasm. 4-hydroxy-3-methylbut-2-enyl diphosphate reductase (NADP), reversible (EC 1.17.1.2), encoded by HJ97_RS19585. MetaNetX MNXR71767.
- 1-hydroxy-2-methyl-2-(E)-butenyl 4-diphosphate + H+ + NADH => H2O + Isopentenyl diphosphate + NAD+ in the cytoplasm. 1-hydroxy-2-methyl-2-(E)-butenyl 4-diphosphate reductase (ipdp) (EC 1.17.1.2), encoded by HJ97_RS19585. MetaNetX MNXR55660.
- 2-trans,6-trans,10-trans-geranylgeranyl diphosphate(3-) + Isopentenyl diphosphate => all-trans-Pentaprenyl diphosphate + Diphosphate in the cytoplasm. geranylgeranyltranstransferase (EC 2.5.1.81), encoded by HJ97_RS05520. MetaNetX MNXR71442.
- Isopentenyl diphosphate + all-trans-Pentaprenyl diphosphate => all-trans-Hexaprenyl diphosphate + Diphosphate in the cytoplasm. trans-pentaprenyltranstransferase (EC 2.5.1.90), encoded by HJ97_RS05520. MetaNetX MNXR74519.
- all-trans-Hexaprenyl diphosphate + Isopentenyl diphosphate => all-trans-Heptaprenyl diphosphate + Diphosphate in the cytoplasm. trans-hexaprenyltranstransferase (EC 2.5.1.30), encoded by HJ97_RS05520. MetaNetX MNXR69238.
- all-trans-Heptaprenyl diphosphate + Isopentenyl diphosphate => all-trans-Octaprenyl diphosphate + Diphosphate in the cytoplasm. all-trans-Heptaprenyltransferase (EC 2.5.1.90), encoded by HJ97_RS05520. MetaNetX MNXR74518.
- Isopentenyl diphosphate + all-trans-Octaprenyl diphosphate => all-trans-Nonaprenyl diphosphate; solanesyl diphosphate + Diphosphate in the cytoplasm. All-trans-Octaprenyltransferase, encoded by HJ97_RS05520. MetaNetX MNXR75035.
- 1-hydroxy-2-methyl-2-(E)-butenyl 4-diphosphate + H+ + NADPH => H2O + Isopentenyl diphosphate + NADP+ in the cytoplasm. isopentenyl-diphosphateNAD(P)+ oxidoreductase (EC 1.17.1.2), encoded by HJ97_RS19585. MetaNetX MNXR57060.

Genes: HJ97_RS20175, HJ97_RS19585, HJ97_RS09470, HJ97_RS09810, 1001721.3.3104.peg, HJ97_RS05520, HJ97_RS09820, HJ97_RS22630, HJ97_RS22635